One subsystem of AGORA2 Streptococcus agalactiae CCUG 24810, a genome-scale metabolic model of Streptococcus agalactiae CCUG 24810, version 2.01: 120 reactions and 9 genes.

- 10-methyl-undecanoyl-ACP + H+ + Malonyl-[acyl-carrier protein] → 12-methyl-3-oxo-tridecanoyl-ACP + acyl carrier protein + CO2 in the cytosol. 10-methyl-undecanoyl-ACPmalonyl-[acyl-carrier-protein] C-acyltransferase (decarboxylating) (EC 2.3.1.41), encoded by (SAG0052_RS120040 or SAG0052_RS112595) and SAG0052_RS120065.
- 12-methyl-3-oxo-tridecanoyl-ACP + H+ + NADPH ⇌ 12-methyl-3-hydroxy-tridecanoyl-ACP + NADP+ in the cytosol. 12-methyl-3-oxo-tridecanoyl-ACPNADP+ oxidoreductase (EC 1.1.1.100), encoded by SAG0052_RS112560 or SAG0052_RS120045.
- 12-methyl-tridecanoyl-ACP + H+ + Malonyl-[acyl-carrier protein] → 14-methyl-3-oxo-pentadecanoyl-ACP + acyl carrier protein + CO2 in the cytosol. 12-methyl-tridecanoyl-ACPmalonyl-[acyl-carrier-protein] C-acyltransferase (decarboxylating) (EC 2.3.1.41), encoded by (SAG0052_RS120040 or SAG0052_RS112595) and SAG0052_RS120065.
- 14-methyl-3-oxo-pentadecanoyl-ACP + H+ + NADPH ⇌ 14-methyl-3-hydroxy-pentadecanoyl-ACP + NADP+ in the cytosol. 14-methyl-3-oxo-pentadecanoyl-ACPNADP+ oxidoreductase (EC 1.1.1.100), encoded by SAG0052_RS120045 or SAG0052_RS112560.
- 2-methylpropionyl-ACP,isobutyryl-ACP + H+ + Malonyl-[acyl-carrier protein] → 4-methyl-3-oxo-pentanoyl-ACP + acyl carrier protein + CO2 in the cytosol. 2-methylpropionyl-ACPmalonyl-[acyl-carrier-protein] C-acyltransferase (decarboxylating) (EC 2.3.1.41), encoded by SAG0052_RS120065 and (SAG0052_RS112595 or SAG0052_RS120040).
- 4-methyl-3-oxo-pentanoyl-ACP + H+ + NADPH ⇌ 4-methyl-3-hydroxy-pentanoyl-ACP + NADP+ in the cytosol. 4-methyl-3-oxo-pentanoyl-ACPNADP+ oxidoreductase (EC 1.1.1.100), encoded by SAG0052_RS112560 or SAG0052_RS120045.
- 3-methylbutanoyl-ACP,isovaleryl-ACP + H+ + Malonyl-[acyl-carrier protein] → 5-methyl-3-oxo-hexanoyl-ACP + acyl carrier protein + CO2 in the cytosol. 3-methylbutanoyl-ACPmalonyl-[acyl-carrier-protein] C-acyltransferase (decarboxylating) (EC 2.3.1.41), encoded by (SAG0052_RS112595 or SAG0052_RS120040) and SAG0052_RS120065.
- 5-methyl-3-oxo-hexanoyl-ACP + H+ + NADPH ⇌ 5-methyl-3-hydroxy-hexanoyl-ACP + NADP+ in the cytosol. 5-methyl-3-oxo-hexanoyl-ACPNADP+ oxidoreductase (EC 1.1.1.100), encoded by SAG0052_RS120045 or SAG0052_RS112560.
- 5-methyl-3-hydroxy-hexanoyl-ACP → 5-methyl-trans-hex-2-enoyl-ACP + H2O in the cytosol. 5-methyl-3-hydroxy-hexanoyl-ACP hydro-lyase (EC 4.2.1.59), no gene assigned.
- 5-methyl-trans-hex-2-enoyl-ACP + H+ + NADPH → 5-methyl-hexanoyl-ACP + NADP+ in the cytosol. 5mthex2eACP[c][e]:nad[c]P+ oxidoreductase (A-specific) (EC 1.3.1.10), no gene assigned.
- 5-methyl-hexanoyl-ACP + H+ + Malonyl-[acyl-carrier protein] → 7-methyl-3-oxo-octanoyl-ACP + acyl carrier protein + CO2 in the cytosol. 5-methyl-hexanoyl-ACPmalonyl-[acyl-carrier-protein] C-acyltransferase (decarboxylating) (EC 2.3.1.41), encoded by SAG0052_RS120065 and (SAG0052_RS120040 or SAG0052_RS112595).
- 7-methyl-3-oxo-octanoyl-ACP + H+ + NADPH ⇌ 7-methyl-3-hydroxy-octanoyl-ACP + NADP+ in the cytosol. 7-methyl-3-oxo-octanoyl-ACPNADP+ oxidoreductase (EC 1.1.1.100), encoded by SAG0052_RS120045 or SAG0052_RS112560.
- 7-methyl-3-hydroxy-octanoyl-ACP → 7-methyl-trans-oct-2-enoyl-ACP + H2O in the cytosol. 7-methyl-3-hydroxy-octanoyl-ACP hydro-lyase (EC 4.2.1.59), no gene assigned.
- 7-methyl-trans-oct-2-enoyl-ACP + H+ + NADPH → 7-methyl-octanoyl-ACP + NADP+ in the cytosol. 7mtoct2eACP[c][e]:nad[c]P+ oxidoreductase (A-specific) (EC 1.3.1.10), no gene assigned.
- 7-methyl-octanoyl-ACP + H+ + Malonyl-[acyl-carrier protein] → 9-methyl-3-oxo-decanoyl-ACP + acyl carrier protein + CO2 in the cytosol. 7-methyl-octanoyl-ACPmalonyl-[acyl-carrier-protein] C-acyltransferase (decarboxylating) (EC 2.3.1.41), encoded by SAG0052_RS120065 and (SAG0052_RS120040 or SAG0052_RS112595).
- 9-methyl-3-oxo-decanoyl-ACP + H+ + NADPH ⇌ 9-methyl-3-hydroxy-decanoyl-ACP + NADP+ in the cytosol. 9-methyl-3-oxo-decanoyl-ACPNADP+ oxidoreductase (EC 1.1.1.100), encoded by SAG0052_RS112560 or SAG0052_RS120045.
- 9-methyl-3-hydroxy-decanoyl-ACP → 9-methyl-trans-dec-2-enoyl-ACP + H2O in the cytosol. 9-methyl-3-hydroxy-decanoyl-ACP hydro-lyase (EC 4.2.1.59), no gene assigned.
- 9-methyl-trans-dec-2-enoyl-ACP + H+ + NADH → 9-methyl-decanoyl-ACP + NAD+ in the cytosol. 9-methyl-trans-dec-2-enoyl-ACPNAD+ oxidoreductase (A-specific) (EC 1.3.1.9), no gene assigned.
- 9-methyl-decanoyl-ACP + H+ + Malonyl-[acyl-carrier protein] → 11-methyl-3-oxo-dodecanoyl-ACP + acyl carrier protein + CO2 in the cytosol. 9-methyl-decanoyl-ACPmalonyl-[acyl-carrier-protein] C-acyltransferase (decarboxylating) (EC 2.3.1.41), encoded by SAG0052_RS120065 and (SAG0052_RS120040 or SAG0052_RS112595).
- 11-methyl-3-oxo-dodecanoyl-ACP + H+ + NADPH ⇌ 11-methyl-3-hydroxy-dodecanoyl-ACP + NADP+ in the cytosol. 11-methyl-3-oxo-dodecanoyl-ACPNADP+ oxidoreductase (EC 1.1.1.100), encoded by SAG0052_RS120045 or SAG0052_RS112560.
- 11-methyl-3-hydroxy-dodecanoyl-ACP → 11-methyl-trans-dodec-2-enoyl-ACP + H2O in the cytosol. 11-methyl-3-hydroxy-dodecanoyl-ACP hydro-lyase (EC 4.2.1.59), no gene assigned.
- 11-methyl-trans-dodec-2-enoyl-ACP + H+ + NADH → 11-methyl-dodecanoyl-ACP + NAD+ in the cytosol. 11-methyl-trans-dodec-2-enoyl-ACPNAD+ oxidoreductase (A-specific) (EC 1.3.1.9), no gene assigned.
- 11-methyl-dodecanoyl-ACP + H+ + Malonyl-[acyl-carrier protein] → 13-methyl-3-oxo-tetra-decanoyl-ACP + acyl carrier protein + CO2 in the cytosol. 11-methyl-dodecanoyl-ACPmalonyl-[acyl-carrier-protein] C-acyltransferase (decarboxylating) (EC 2.3.1.41), encoded by (SAG0052_RS120040 or SAG0052_RS112595) and SAG0052_RS120065.
- 13-methyl-3-oxo-tetra-decanoyl-ACP + H+ + NADPH ⇌ 13-methyl-3-hydroxy-tetra-decanoyl-ACP + NADP+ in the cytosol. 13-methyl-3-oxo-tetra-decanoyl-ACPNADP+ oxidoreductase (EC 1.1.1.100), encoded by SAG0052_RS112560 or SAG0052_RS120045.
- 13-methyl-3-hydroxy-tetra-decanoyl-ACP → 13-methyl-trans-tetra-dec-2-enoyl-ACP + H2O in the cytosol. 13-methyl-3-hydroxy-tetra-decanoyl-ACP hydro-lyase (EC 4.2.1.59), no gene assigned.
- 13-methyl-trans-tetra-dec-2-enoyl-ACP + H+ + NADH → 13-methyl-tetra-decanoyl-ACP + NAD+ in the cytosol. 13-methyl-trans-tetra-dec-2-enoyl-ACPNAD+ oxidoreductase (A-specific) (EC 1.3.1.9), no gene assigned.
- 13-methyl-tetra-decanoyl-ACP + H+ + Malonyl-[acyl-carrier protein] → 15-methyl-3-oxo-hexa-decanoyl-ACP + acyl carrier protein + CO2 in the cytosol. 13-methyl-tetra-decanoyl-ACPmalonyl-[acyl-carrier-protein] C-acyltransferase (decarboxylating) (EC 2.3.1.41), encoded by (SAG0052_RS120040 or SAG0052_RS112595) and SAG0052_RS120065.
- 15-methyl-3-oxo-hexa-decanoyl-ACP + H+ + NADPH ⇌ 15-methyl-3-hydroxy-hexa-decanoyl-ACP + NADP+ in the cytosol. 15-methyl-3-oxo-hexa-decanoyl-ACPNADP+ oxidoreductase (EC 1.1.1.100), encoded by SAG0052_RS120045 or SAG0052_RS112560.
- 15-methyl-3-hydroxy-hexa-decanoyl-ACP → 15-methyl-trans-hexa-dec-2-enoyl-ACP + H2O in the cytosol. 15-methyl-3-hydroxy-hexa-decanoyl-ACP hydro-lyase (EC 4.2.1.59), no gene assigned.
- 15-methyl-trans-hexa-dec-2-enoyl-ACP + H+ + NADPH → 15-methyl-hexa-decanoyl-ACP + NADP+ in the cytosol. 15mtpalm2eACP[c][e]:nad[c]P+ oxidoreductase (A-specific) (EC 1.3.1.10), no gene assigned.
- 2-methylbutanoyl-ACP,2-methylbutyryl-ACP + H+ + Malonyl-[acyl-carrier protein] → 4-methyl-3-oxo-hexanoyl-ACP + acyl carrier protein + CO2 in the cytosol. 4-methyl-3-oxo-hexanoyl-ACPmalonyl-[acyl-carrier-protein] C-acyltransferase (decarboxylating) (EC 2.3.1.41), encoded by SAG0052_RS120065 and (SAG0052_RS120040 or SAG0052_RS112595).
- 4-methyl-3-oxo-hexanoyl-ACP + H+ + NADPH ⇌ 4-methyl-3-hydroxy-hexanoyl-ACP + NADP+ in the cytosol. 4-methyl-3-oxo-hexanoyl-ACPNADP+ oxidoreductase (EC 1.1.1.100), encoded by SAG0052_RS120045 or SAG0052_RS112560.
- 4-methyl-3-hydroxy-hexanoyl-ACP → 4-methyl-trans-hex-2-enoyl-ACP + H2O in the cytosol. 4-methyl-3-hydroxy-hexanoyl-ACP hydro-lyase (EC 4.2.1.59), no gene assigned.
- 4-methyl-trans-hex-2-enoyl-ACP + H+ + NADPH → 4-methyl-hexanoyl-ACP + NADP+ in the cytosol. 4mthex2eACP[c][e]:nad[c]P+ oxidoreductase (A-specific) (EC 1.3.1.10), no gene assigned.
- 4-methyl-hexanoyl-ACP + H+ + Malonyl-[acyl-carrier protein] → 6-methyl-3-oxo-octanoyl-ACP + acyl carrier protein + CO2 in the cytosol. 4-methyl-hexanoyl-ACPmalonyl-[acyl-carrier-protein] C-acyltransferase (decarboxylating) (EC 2.3.1.41), encoded by SAG0052_RS120065 and (SAG0052_RS112595 or SAG0052_RS120040).
- 6-methyl-3-oxo-octanoyl-ACP + H+ + NADPH ⇌ 6-methyl-3-hydroxy-octanoyl-ACP + NADP+ in the cytosol. 6-methyl-3-oxo-octanoyl-ACPNADP+ oxidoreductase (EC 1.1.1.100), encoded by SAG0052_RS112560 or SAG0052_RS120045.
- 6-methyl-3-hydroxy-octanoyl-ACP → 6-methyl-trans-oct-2-enoyl-ACP + H2O in the cytosol. 6-methyl-3-hydroxy-octanoyl-ACP hydro-lyase (EC 4.2.1.59), no gene assigned.
- 6-methyl-trans-oct-2-enoyl-ACP + H+ + NADH → 6-methyl-octanoyl-ACP + NAD+ in the cytosol. 6-methyl-trans-oct-2-enoyl-ACPNAD+ oxidoreductase (A-specific) (EC 1.3.1.9), no gene assigned.
- 6-methyl-octanoyl-ACP + H+ + Malonyl-[acyl-carrier protein] → 8-methyl-3-oxo-decanoyl-ACP + acyl carrier protein + CO2 in the cytosol. 6-methyl-octanoyl-ACPmalonyl-[acyl-carrier-protein] C-acyltransferase (decarboxylating) (EC 2.3.1.41), encoded by SAG0052_RS120065 and (SAG0052_RS112595 or SAG0052_RS120040).
- 8-methyl-3-oxo-decanoyl-ACP + H+ + NADPH ⇌ 8-methyl-3-hydroxy-decanoyl-ACP + NADP+ in the cytosol. 8-methyl-3-oxo-decanoyl-ACPNADP+ oxidoreductase (EC 1.1.1.100), encoded by SAG0052_RS120045 or SAG0052_RS112560.
- 8-methyl-3-hydroxy-decanoyl-ACP → 8-methyl-trans-dec-2-enoyl-ACP + H2O in the cytosol. 8-methyl-3-hydroxy-decanoyl-ACP hydro-lyase (EC 4.2.1.59), no gene assigned.
- 8-methyl-trans-dec-2-enoyl-ACP + H+ + NADH → 8-methyl-decanoyl-ACP + NAD+ in the cytosol. 8-methyl-trans-dec-2-enoyl-ACPNAD+ oxidoreductase (A-specific) (EC 1.3.1.9), no gene assigned.
- 8-methyl-decanoyl-ACP + H+ + Malonyl-[acyl-carrier protein] → 10-methyl-3-oxo-dodecanoyl-ACP + acyl carrier protein + CO2 in the cytosol. 8-methyl-decanoyl-ACPmalonyl-[acyl-carrier-protein] C-acyltransferase (decarboxylating) (EC 2.3.1.41), encoded by (SAG0052_RS112595 or SAG0052_RS120040) and SAG0052_RS120065.
- 10-methyl-3-oxo-dodecanoyl-ACP + H+ + NADPH ⇌ 10-methyl-3-hydroxy-dodecanoyl-ACP + NADP+ in the cytosol. 10-methyl-3-oxo-dodecanoyl-ACPNADP+ oxidoreductase (EC 1.1.1.100), encoded by SAG0052_RS112560 or SAG0052_RS120045.
- 10-methyl-3-hydroxy-dodecanoyl-ACP → 10-methyl-trans-dodec-2-enoyl-ACP + H2O in the cytosol. 10-methyl-3-hydroxy-dodecanoyl-ACP hydro-lyase (EC 4.2.1.59), no gene assigned.
- 10-methyl-trans-dodec-2-enoyl-ACP + H+ + NADPH → 10-methyl-dodecanoyl-ACP + NADP+ in the cytosol. 10mtddec2eACP[c][e]:nad[c]P+ oxidoreductase (A-specific) (EC 1.3.1.10), no gene assigned.
- 10-methyl-dodecanoyl-ACP + H+ + Malonyl-[acyl-carrier protein] → 12-methyl-3-oxo-tetra-decanoyl-ACP + acyl carrier protein + CO2 in the cytosol. 10-methyl-dodecanoyl-ACPmalonyl-[acyl-carrier-protein] C-acyltransferase (decarboxylating) (EC 2.3.1.41), encoded by SAG0052_RS120065 and (SAG0052_RS112595 or SAG0052_RS120040).
- 12-methyl-3-oxo-tetra-decanoyl-ACP + H+ + NADPH ⇌ 12-methyl-3-hydroxy-tetra-decanoyl-ACP + NADP+ in the cytosol. 12-methyl-3-oxo-tetra-decanoyl-ACPNADP+ oxidoreductase (EC 1.1.1.100), encoded by SAG0052_RS120045 or SAG0052_RS112560.
- 12-methyl-3-hydroxy-tetra-decanoyl-ACP → 12-methyl-trans-tetra-dec-2-enoyl-ACP + H2O in the cytosol. 12-methyl-3-hydroxy-tetra-decanoyl-ACP hydro-lyase (EC 4.2.1.59), no gene assigned.
- 12-methyl-trans-tetra-dec-2-enoyl-ACP + H+ + NADH → 12-methyl-tetra-decanoyl-ACP + NAD+ in the cytosol. 12-methyl-trans-tetra-dec-2-enoyl-ACPNAD+ oxidoreductase (A-specific) (EC 1.3.1.9), no gene assigned.
- 12-methyl-tetra-decanoyl-ACP + H+ + Malonyl-[acyl-carrier protein] → 14-methyl-3-oxo-hexa-decanoyl-ACP + acyl carrier protein + CO2 in the cytosol. 12-methyl-tetra-decanoyl-ACPmalonyl-[acyl-carrier-protein] C-acyltransferase (decarboxylating) (EC 2.3.1.41), encoded by SAG0052_RS120065 and (SAG0052_RS120040 or SAG0052_RS112595).
- 14-methyl-3-oxo-hexa-decanoyl-ACP + H+ + NADPH ⇌ 14-methyl-3-hydroxy-hexa-decanoyl-ACP + NADP+ in the cytosol. 14-methyl-3-oxo-hexa-decanoyl-ACPNADP+ oxidoreductase (EC 1.1.1.100), encoded by SAG0052_RS112560 or SAG0052_RS120045.
- 14-methyl-3-hydroxy-hexa-decanoyl-ACP → 14-methyl-trans-hexa-dec-2-enoyl-ACP + H2O in the cytosol. 14-methyl-3-hydroxy-hexa-decanoyl-ACP hydro-lyase (EC 4.2.1.59), no gene assigned.
- 14-methyl-trans-hexa-dec-2-enoyl-ACP + H+ + NADPH → 14-methyl-hexa-decanoyl-ACP + NADP+ in the cytosol. 14mtpalm2eACP[c][e]:nad[c]P+ oxidoreductase (A-specific) (EC 1.3.1.10), no gene assigned.
- 4-methyl-pentanoyl-ACP + H+ + Malonyl-[acyl-carrier protein] → 6-methyl-3-oxo-heptanoyl-ACP + acyl carrier protein + CO2 in the cytosol. 4-methyl-pentanoyl-ACPmalonyl-[acyl-carrier-protein] C-acyltransferase (decarboxylating) (EC 2.3.1.41), encoded by SAG0052_RS120065 and (SAG0052_RS112595 or SAG0052_RS120040).
- 6-methyl-3-oxo-heptanoyl-ACP + H+ + NADPH ⇌ 6-methyl-3-hydroxy-heptanoyl-ACP + NADP+ in the cytosol. 6-methyl-3-oxo-heptanoyl-ACPNADP+ oxidoreductase (EC 1.1.1.100), encoded by SAG0052_RS112560 or SAG0052_RS120045.
- 6-methyl-heptanoyl-ACP + H+ + Malonyl-[acyl-carrier protein] → 8-methyl-3-oxo-nonanoyl-ACP + acyl carrier protein + CO2 in the cytosol. 6-methyl-heptanoyl-ACPmalonyl-[acyl-carrier-protein] C-acyltransferase (decarboxylating) (EC 2.3.1.41), encoded by SAG0052_RS120065 and (SAG0052_RS120040 or SAG0052_RS112595).
- 8-methyl-3-oxo-nonanoyl-ACP + H+ + NADPH ⇌ 8-methyl-3-hydroxy-nonanoyl-ACP + NADP+ in the cytosol. 8-methyl-3-oxo-nonanoyl-ACPNADP+ oxidoreductase (EC 1.1.1.100), encoded by SAG0052_RS120045 or SAG0052_RS112560.
- 8-methyl-nonanoyl-ACP + H+ + Malonyl-[acyl-carrier protein] → 10-methyl-3-oxo-undecanoyl-ACP + acyl carrier protein + CO2 in the cytosol. 8-methyl-nonanoyl-ACPmalonyl-[acyl-carrier-protein] C-acyltransferase (decarboxylating) (EC 2.3.1.41), encoded by (SAG0052_RS120040 or SAG0052_RS112595) and SAG0052_RS120065.
- 10-methyl-3-oxo-undecanoyl-ACP + H+ + NADPH ⇌ 10-methyl-3-hydroxy-undecanoyl-ACP + NADP+ in the cytosol. 10-methyl-3-oxo-undecanoyl-ACPNADP+ oxidoreductase (EC 1.1.1.100), encoded by SAG0052_RS112560 or SAG0052_RS120045.
- 2-Methylprop-2-enoyl-CoA + H2O → (S)-3-Hydroxyisobutyryl-CoA in the cytosol. 3-hydroxyacyl-CoA dehydratase (3-hydroxyisobutyryl-CoA) (EC 4.2.1.17), encoded by WP_000667365.1.
- 2-methylcrotonoyl-CoA(4-) + H2O ⇌ (2S,3S)-3-hydroxy-2-methylbutanoyl-CoA(4-) in the cytosol. 2-Methylprop-2-enoyl-CoA (2-Methylbut-2-enoyl-CoA) (EC 4.2.1.17), encoded by WP_000667365.1.
- (2S,3S)-3-hydroxy-2-methylbutanoyl-CoA(4-) + NAD+ ⇌ 2-methylacetoacetyl-CoA(4-) + H+ + NADH in the cytosol. 3-hydroxyacyl-CoA dehydrogenase (2-Methylacetoacetyl-CoA) (EC 1.1.1.35), encoded by (SAG0052_RS120260 and unknown gene) or SAG0052_RS120260.
- ATP + CoA + tetradecanoate (n-C14:0) → AMP + Diphosphate + Tetradecanoyl-CoA (n-C14:0CoA) in the cytosol. Fatty-Acid- Coenzyme A Ligase (Tetradecanoate) (EC 6.2.1.3), encoded by QOR44_RS02590 [WP_000894050.1] or SAG0052_RS115205.
- ATP + CoA + Hexadecanoate (n-C16:0) → AMP + Palmitoyl-CoA (n-C16:0CoA) + Diphosphate in the cytosol. C160 Fatty Acid Activation (EC 6.2.1.3), encoded by QOR44_RS02590 [WP_000894050.1] or SAG0052_RS115205.
- ATP + CoA + Hexadecenoate (n-C16:1) ⇌ AMP + Hexadecenoyl-CoA (n-C16:1CoA) + Diphosphate in the cytosol. Fatty-Acid- Coenzyme A Ligase (Hexadecenoate), encoded by QOR44_RS02590 [WP_000894050.1] or SAG0052_RS115205.
- ATP + CoA + octadecanoate (n-C18:0) → AMP + Diphosphate + Stearoyl-CoA (n-C18:0CoA) in the cytosol. C180 Fatty Acid Activation (EC 6.2.1.3), encoded by SAG0052_RS115205 or QOR44_RS02590 [WP_000894050.1].
- ATP + CoA + octadecenoate (n-C18:1) → AMP + Octadecenoyl-CoA (n-C18:1CoA) + Diphosphate in the cytosol. C181 Fatty Acid Activation (EC 6.2.1.3), encoded by SAG0052_RS115205 or QOR44_RS02590 [WP_000894050.1].
- ATP + CoA + Fatty acid (Anteiso-C15:0) ⇌ fa4coa,Anteiso-C15:0 CoA Anteisopentadecanoyl-CoA + AMP + Diphosphate in the cytosol. fatty-acid--CoA ligase (ANTEISO15) (EC 6.2.1.3), encoded by SAG0052_RS115205 or QOR44_RS02590 [WP_000894050.1].
- ATP + CoA + Fatty acid (Anteiso-C17:0) ⇌ fa12coa,Anteiso-C17:0 CoA Anteisoheptadecanoyl-CoA + AMP + Diphosphate in the cytosol. fatty-acid--CoA ligase (ANTEISO17) (EC 6.2.1.3), encoded by SAG0052_RS115205 or QOR44_RS02590 [WP_000894050.1].
- ATP + CoA + Fatty acid (Iso-C14:0) ⇌ AMP + fa1coa,Iso-C14:0 CoA Isotetradecanoyl-CoA + Diphosphate in the cytosol. fatty-acid--CoA ligase (ISO14) (EC 6.2.1.3), encoded by QOR44_RS02590 [WP_000894050.1] or SAG0052_RS115205.
- ATP + CoA + Fatty acid (Iso-C15:0) ⇌ AMP + fa3coa,Iso-C15:0 CoA Isopentadecanoyl-CoA + Diphosphate in the cytosol. fatty-acid--CoA ligase (ISO15) (EC 6.2.1.3), encoded by QOR44_RS02590 [WP_000894050.1] or SAG0052_RS115205.
- ATP + CoA + Fatty acid (iso-C16:0) ⇌ AMP + fa6coa,Iso-C16:0 CoA Isohexadecanoyl-CoA + Diphosphate in the cytosol. fatty-acid--CoA ligase (ISO16) (EC 6.2.1.3), encoded by QOR44_RS02590 [WP_000894050.1] or SAG0052_RS115205.
- ATP + CoA + Fatty acid (Iso-C17:0) ⇌ AMP + fa11coa, Iso-C17:0 CoA Isoheptadecanoyl-CoA + Diphosphate in the cytosol. fatty-acid--CoA ligase (ISO17) (EC 6.2.1.3), encoded by SAG0052_RS115205 or QOR44_RS02590 [WP_000894050.1].
- Acetoacetyl-CoA + H+ + NADH ⇌ (S)-3-hydroxybutanoyl-CoA(4-) + NAD+ in the cytosol. 3-hydroxyacyl-CoA dehydrogenase (acetoacetyl-CoA) (EC 1.1.1.35), encoded by (SAG0052_RS120260 and unknown gene) or SAG0052_RS120260.
- (S)-3-hydroxybutanoyl-CoA(4-) ⇌ crotonoyl-CoA(4-) + H2O in the cytosol. 3-hydroxyacyl-CoA dehydratase (3-hydroxybutanoyl-CoA) (EC 4.2.1.17), encoded by WP_000667365.1.
- 3-Oxohexanoyl-CoA + H+ + NADH ⇌ (S)-3-Hydroxyhexanoyl-CoA + NAD+ in the cytosol. 3-hydroxyacyl-CoA dehydrogenase (3-oxohexanoyl-CoA) (EC 1.1.1.35), encoded by (unknown gene and SAG0052_RS120260) or SAG0052_RS120260.
- 3-Oxooctanoyl-CoA + H+ + NADH ⇌ (S)-3-Hydroxyoctanoyl-CoA + NAD+ in the cytosol. 3-hydroxyacyl-CoA dehydrogenase (3-oxooctanoyl-CoA) (EC 1.1.1.35), encoded by (unknown gene and SAG0052_RS120260) or SAG0052_RS120260.
- (S)-3-Hydroxyoctanoyl-CoA ⇌ H2O + trans-Oct-2-enoyl-CoA in the cytosol. 3-hydroxyacyl-CoA dehydratase (3-hydroxyoctanoyl-CoA) (EC 4.2.1.17), encoded by WP_000667365.1.
- 3-Oxodecanoyl-CoA + H+ + NADH ⇌ (S)-3-Hydroxydecanoyl-CoA + NAD+ in the cytosol. 3-hydroxyacyl-CoA dehydrogenase (3-oxodecanoyl-CoA) (EC 1.1.1.35), encoded by (SAG0052_RS120260 and unknown gene) or SAG0052_RS120260.
- (S)-3-Hydroxydecanoyl-CoA ⇌ trans-Dec-2-enoyl-CoA + H2O in the cytosol. 3-hydroxyacyl-CoA dehydratase (3-hydroxydecanoyl-CoA) (EC 4.2.1.17), encoded by WP_000667365.1.
- 3-Oxododecanoyl-CoA + H+ + NADH ⇌ (S)-3-Hydroxydodecanoyl-CoA + NAD+ in the cytosol. 3-hydroxyacyl-CoA dehydrogenase (3-oxododecanoyl-CoA) (EC 1.1.1.35), encoded by (SAG0052_RS120260 and unknown gene) or SAG0052_RS120260.
- (S)-3-Hydroxydodecanoyl-CoA ⇌ trans-Dodec-2-enoyl-CoA + H2O in the cytosol. 3-hydroxyacyl-CoA dehydratase (3-hydroxydodecanoyl-CoA) (EC 4.2.1.17), encoded by WP_000667365.1.
- 3-Oxotetradecanoyl-CoA + H+ + NADH ⇌ (S)-3-Hydroxytetradecanoyl-CoA + NAD+ in the cytosol. 3-hydroxyacyl-CoA dehydrogenase (3-oxotetradecanoyl-CoA) (EC 1.1.1.35), encoded by (unknown gene and SAG0052_RS120260) or SAG0052_RS120260.
- (S)-3-Hydroxytetradecanoyl-CoA ⇌ H2O + trans-Tetradec-2-enoyl-CoA in the cytosol. 3-hydroxyacyl-CoA dehydratase (3-hydroxytetradecanoyl-CoA) (EC 4.2.1.17), encoded by WP_000667365.1.
- 3-oxopalmitoyl-CoA(4-) + H+ + NADH ⇌ (S)-3-Hydroxyhexadecanoyl-CoA + NAD+ in the cytosol. 3-hydroxyacyl-CoA dehydrogenase (3-oxohexadecanoyl-CoA) (EC 1.1.1.35), encoded by (SAG0052_RS120260 and unknown gene) or SAG0052_RS120260.
- (S)-3-Hydroxyhexadecanoyl-CoA ⇌ H2O + trans-Hexadec-2-enoyl-CoA in the cytosol. 3-hydroxyacyl-CoA dehydratase (3-hydroxyhexadecanoyl-CoA) (EC 4.2.1.17), encoded by WP_000667365.1.
- (3S)-3-Hydroxyadipyl-CoA + NAD+ → H+ + NADH + 3-Oxoadipyl-CoA in the cytosol. 3-hydroxyadipyl-CoA dehydrogenase (NADH) (EC 1.1.1.35), encoded by (unknown gene and SAG0052_RS120260) or SAG0052_RS120260.
- Acetyl-ACP + H+ + Malonyl-[acyl-carrier protein] → acyl carrier protein + Acetoacetyl-ACP + CO2 in the cytosol. beta-ketoacyl-ACP synthase (EC 2.3.1.41), encoded by (SAG0052_RS112595 or SAG0052_RS120040) and SAG0052_RS120065.
- Acetoacetyl-ACP + H+ + NADPH ⇌ (3R)-3-Hydroxyacyl-[acyl-carrier protein] + NADP+ in the cytosol. 3-oxoacyl-[acyl-carrier-protein] reductase (n-C4:0) (EC 1.1.1.100), encoded by SAG0052_RS112560 or SAG0052_RS120045.
- (3R)-3-Hydroxyacyl-[acyl-carrier protein] → But-2-enoyl-[acyl-carrier protein] + H2O in the cytosol. 3-hydroxyacyl-[acyl-carrier-protein] dehydratase (n-C4:0) (EC 4.2.1.59), no gene assigned.
- But-2-enoyl-[acyl-carrier protein] + H+ + NADH → Butyryl-ACP (n-C4:0ACP) + NAD+ in the cytosol. enoyl-[acyl-carrier-protein] reductase (NADH) (n-C4:0) (EC 1.3.1.9), no gene assigned.
- Butyryl-ACP (n-C4:0ACP) + H+ + Malonyl-[acyl-carrier protein] → 3-Oxohexanoyl-[acyl-carrier protein] + acyl carrier protein + CO2 in the cytosol. 3-oxoacyl-[acyl-carrier-protein] synthase (n-C6:0) (EC 2.3.1.41), encoded by (SAG0052_RS120040 or SAG0052_RS112595) and SAG0052_RS120065.
- 3-Oxohexanoyl-[acyl-carrier protein] + H+ + NADPH ⇌ (R)-3-Hydroxyhexanoyl-[acyl-carrier protein] + NADP+ in the cytosol. 3-oxoacyl-[acyl-carrier-protein] reductase (n-C6:0) (EC 1.1.1.100), encoded by SAG0052_RS112560 or SAG0052_RS120045.
- (R)-3-Hydroxyhexanoyl-[acyl-carrier protein] → H2O + trans-Hex-2-enoyl-[acyl-carrier protein] in the cytosol. 3-hydroxyacyl-[acyl-carrier-protein] dehydratase (n-C6:0) (EC 4.2.1.59), no gene assigned.
- H+ + NADH + trans-Hex-2-enoyl-[acyl-carrier protein] → Hexanoyl-ACP (n-C6:0ACP) + NAD+ in the cytosol. enoyl-[acyl-carrier-protein] reductase (NADH) (n-C6:0) (EC 1.3.1.9), no gene assigned.
- H+ + Hexanoyl-ACP (n-C6:0ACP) + Malonyl-[acyl-carrier protein] → 3-Oxooctanoyl-[acyl-carrier protein] + acyl carrier protein + CO2 in the cytosol. 3-oxoacyl-[acyl-carrier-protein] synthase (n-C8:0) (EC 2.3.1.41), encoded by SAG0052_RS120065 and (SAG0052_RS120040 or SAG0052_RS112595).
- 3-Oxooctanoyl-[acyl-carrier protein] + H+ + NADPH ⇌ (R)-3-Hydroxyoctanoyl-[acyl-carrier protein] + NADP+ in the cytosol. 3-oxoacyl-[acyl-carrier-protein] reductase (n-C8:0) (EC 1.1.1.100), encoded by SAG0052_RS112560 or SAG0052_RS120045.
- (R)-3-Hydroxyoctanoyl-[acyl-carrier protein] → H2O + trans-Oct-2-enoyl-[acyl-carrier protein] in the cytosol. 3-hydroxyacyl-[acyl-carrier-protein] dehydratase (n-C8:0) (EC 4.2.1.59), no gene assigned.
- H+ + NADH + trans-Oct-2-enoyl-[acyl-carrier protein] → NAD+ + Octanoyl-ACP (n-C8:0ACP) in the cytosol. enoyl-[acyl-carrier-protein] reductase (NADH) (n-C8:0) (EC 1.3.1.9), no gene assigned.
- H+ + Malonyl-[acyl-carrier protein] + Octanoyl-ACP (n-C8:0ACP) → 3-Oxodecanoyl-[acyl-carrier protein] + acyl carrier protein + CO2 in the cytosol. 3-oxoacyl-[acyl-carrier-protein] synthase (n-C10:0) (EC 2.3.1.41), encoded by (SAG0052_RS112595 or SAG0052_RS120040) and SAG0052_RS120065.
- 3-Oxodecanoyl-[acyl-carrier protein] + H+ + NADPH ⇌ (R)-3-Hydroxydecanoyl-[acyl-carrier protein] + NADP+ in the cytosol. 3-oxoacyl-[acyl-carrier-protein] reductase (n-C10:0) (EC 1.1.1.100), encoded by SAG0052_RS112560 or SAG0052_RS120045.
- (R)-3-Hydroxydecanoyl-[acyl-carrier protein] → H2O + trans-Dec-2-enoyl-[acyl-carrier protein] in the cytosol. 3-hydroxyacyl-[acyl-carrier-protein] dehydratase (n-C10:0) (EC 4.2.1.59), no gene assigned.
- H+ + NADH + trans-Dec-2-enoyl-[acyl-carrier protein] → Decanoyl-ACP (n-C10:0ACP) + NAD+ in the cytosol. enoyl-[acyl-carrier-protein] reductase (NADH) (n-C10:0) (EC 1.3.1.9), no gene assigned.
- Decanoyl-ACP (n-C10:0ACP) + H+ + Malonyl-[acyl-carrier protein] → 3-Oxododecanoyl-[acyl-carrier protein] + acyl carrier protein + CO2 in the cytosol. 3-oxoacyl-[acyl-carrier-protein] synthase (n-C12:0) (EC 2.3.1.41), encoded by SAG0052_RS120065 and (SAG0052_RS120040 or SAG0052_RS112595).
- 3-Oxododecanoyl-[acyl-carrier protein] + H+ + NADPH ⇌ (R)-3-Hydroxydodecanoyl-[acyl-carrier protein] + NADP+ in the cytosol. 3-oxoacyl-[acyl-carrier-protein] reductase (n-C12:0) (EC 1.1.1.100), encoded by SAG0052_RS120045 or SAG0052_RS112560.
- (R)-3-Hydroxydodecanoyl-[acyl-carrier protein] → H2O + trans-Dodec-2-enoyl-[acyl-carrier protein] in the cytosol. 3-hydroxyacyl-[acyl-carrier-protein] dehydratase (n-C12:0) (EC 4.2.1.59), no gene assigned.
- H+ + NADH + trans-Dodec-2-enoyl-[acyl-carrier protein] → Dodecanoyl-ACP (n-C12:0ACP) + NAD+ in the cytosol. enoyl-[acyl-carrier-protein] reductase (NADH) (n-C12:0) (EC 1.3.1.9), no gene assigned.
- Dodecanoyl-ACP (n-C12:0ACP) + H+ + Malonyl-[acyl-carrier protein] → 3-Oxotetradecanoyl-[acyl-carrier protein] + acyl carrier protein + CO2 in the cytosol. 3-oxoacyl-[acyl-carrier-protein] synthase (n-C14:0) (EC 2.3.1.41), encoded by (SAG0052_RS112595 or SAG0052_RS120040) and SAG0052_RS120065.
- 3-Oxotetradecanoyl-[acyl-carrier protein] + H+ + NADPH ⇌ (R)-3-Hydroxytetradecanoyl-[acyl-carrier protein] + NADP+ in the cytosol. 3-oxoacyl-[acyl-carrier-protein] reductase (n-C14:0) (EC 1.1.1.100), encoded by SAG0052_RS112560 or SAG0052_RS120045.
- (R)-3-Hydroxytetradecanoyl-[acyl-carrier protein] → H2O + trans-Tetradec-2-enoyl-[acyl-carrier protein] in the cytosol. 3-hydroxyacyl-[acyl-carrier-protein] dehydratase (n-C14:0) (EC 4.2.1.59), no gene assigned.
- H+ + NADH + trans-Tetradec-2-enoyl-[acyl-carrier protein] → Myristoyl-ACP (n-C14:0ACP) + NAD+ in the cytosol. enoyl-[acyl-carrier-protein] reductase (NADH) (n-C14:0) (EC 1.3.1.9), no gene assigned.
- H+ + Malonyl-[acyl-carrier protein] + Myristoyl-ACP (n-C14:0ACP) → 3-Oxohexadecanoyl-[acyl-carrier protein] + acyl carrier protein + CO2 in the cytosol. 3-oxoacyl-[acyl-carrier-protein] synthase (n-C16:0) (EC 2.3.1.41), encoded by SAG0052_RS120065 and (SAG0052_RS120040 or SAG0052_RS112595).
- 3-Oxohexadecanoyl-[acyl-carrier protein] + H+ + NADPH ⇌ R-3-hydroxypalmitoyl-[acyl-carrier protein] + NADP+ in the cytosol. 3-oxoacyl-[acyl-carrier-protein] reductase (n-C16:0) (EC 1.1.1.100), encoded by SAG0052_RS112560 or SAG0052_RS120045.
- R-3-hydroxypalmitoyl-[acyl-carrier protein] → H2O + trans-Hexadec-2-enoyl-[acyl-carrier protein] in the cytosol. 3-hydroxyacyl-[acyl-carrier-protein] dehydratase (n-C16:0) (EC 4.2.1.59), no gene assigned.
- H+ + NADH + trans-Hexadec-2-enoyl-[acyl-carrier protein] → NAD+ + Palmitoyl-ACP (n-C16:0ACP) in the cytosol. enoyl-[acyl-carrier-protein] reductase (NADH) (n-C16:0) (EC 1.3.1.9), no gene assigned.
- H+ + Malonyl-[acyl-carrier protein] + Palmitoyl-ACP (n-C16:0ACP) → 3-Oxooctadecanoyl-[acyl-carrier protein] + acyl carrier protein + CO2 in the cytosol. 3-oxoacyl-[acyl-carrier-protein] synthase (n-C18:0) (EC 2.3.1.41), encoded by (SAG0052_RS120040 or SAG0052_RS112595) and SAG0052_RS120065.
- 3-Oxooctadecanoyl-[acyl-carrier protein] + H+ + NADPH ⇌ (R)-3-Hydroxyoctadecanoyl-[acyl-carrier protein] + NADP+ in the cytosol. 3-oxoacyl-[acyl-carrier-protein] reductase (n-C18:0) (EC 1.1.1.100), encoded by SAG0052_RS120045 or SAG0052_RS112560.
- (R)-3-Hydroxyoctadecanoyl-[acyl-carrier protein] → H2O + trans-octadec-2-enoyl-[acyl-carrier protein] in the cytosol. 3-hydroxyacyl-[acyl-carrier-protein] dehydratase (n-C18:0) (EC 4.2.1.59), no gene assigned.
- H+ + NADH + trans-octadec-2-enoyl-[acyl-carrier protein] → NAD+ + Octadecanoyl-ACP (n-C18:0ACP) in the cytosol. enoyl-[acyl-carrier-protein] reductase (NADH) (n-C18:0) (EC 1.3.1.9), no gene assigned.

Subsystem: Fatty acid synthesis